A KEGG organism pathway
Organism: Neisseria meningitidis G2136 (serogroup B) (Prokaryotes > Bacteria > Betaproteobacteria > Neisseria)
Projected from a reference pathway through KEGG orthologs, so not all of it need apply to this organism.
Only part of this genome's gene assignments is listed here. (part 4 of 4)

Further reactions:
  3-Oxostearoyl-[acp] <=> (3R)-3-Hydroxyoctadecanoyl-[acyl-carrier protein]. 3-Oxostearoyl-[acp] + NADPH + H+ <=> (3R)-3-Hydroxyoctadecanoyl-[acyl-carrier protein] + NADP+ (R07763, EC 1.1.1.100). Catalysed by 3-oxoacyl-[acyl-carrier protein] reductase: fabG.
  (3R)-3-Hydroxyoctadecanoyl-[acyl-carrier protein] <=> (2E)-Octadecenoyl-[acp]. (3R)-3-Hydroxyoctadecanoyl-[acyl-carrier protein] <=> (2E)-Octadecenoyl-[acp] + H2O (R07764, EC 2.3.1.-, 4.2.1.-). Catalysed by 3-hydroxyacyl-[acyl-carrier-protein] dehydratase: fabZ.
  (2E)-Octadecenoyl-[acp] <=> Octadecanoyl-[acyl-carrier protein]. (2E)-Octadecenoyl-[acp] + NADH + H+ <=> Octadecanoyl-[acyl-carrier protein] + NAD+ (R07765, EC 1.3.1.9). Catalysed by enoyl-[acyl-carrier protein] reductase I: NMBG2136_1763.
  Propanoyl-CoA <=> Propanoyl phosphate. Propanoyl-CoA + Orthophosphate <=> Propanoyl phosphate + CoA (R00921, EC 2.3.1.8). Catalysed by phosphate acetyltransferase: pta.
  Fumarate <=> L-Aspartate. L-Aspartate <=> Fumarate + Ammonia (R00490, EC 4.3.1.1). Catalysed by aspartate ammonia-lyase: aspA (NMBG2136_1160).
  L-Glutamate <=> L-Glutamine. L-Glutamine + H2O <=> L-Glutamate + Ammonia (R00256, EC 6.3.5.5). Catalysed by carbamoyl-phosphate synthase small subunit: NMBG2136_0369.
  L-Glutamate <=> D-Glutamate (R00260, EC 5.1.1.3). Catalysed by glutamate racemase: murI (NMBG2136_1642).
  2-Oxoglutarate <=> L-Glutamate. L-Glutamate + NAD+ + H2O <=> 2-Oxoglutarate + Ammonia + NADH + H+ (R00243, EC 1.4.1.2). Catalysed by glutamate dehydrogenase: NMBG2136_1368.
  Glycolaldehyde <=> Glycolate. Glycolaldehyde + NAD+ + H2O <=> Glycolate + NADH + H+ (R01333, EC 1.2.1.21). Catalysed by lactaldehyde dehydrogenase / glycolaldehyde dehydrogenase: NMBG2136_1859.
  Methylglyoxal <=> Pyruvate. Methylglyoxal + NAD+ + H2O <=> Pyruvate + NADH + H+ (R00203, EC 1.2.1.22). Catalysed by lactaldehyde dehydrogenase / glycolaldehyde dehydrogenase: NMBG2136_1859.
  Pyruvate <=> Acetyl-CoA. Pyruvate + CoA + NAD+ <=> Acetyl-CoA + CO2 + NADH + H+ (R00209, EC 1.2.1.104). Catalysed by pyruvate dehydrogenase E1 component: aceE (NMBG2136_1242); dihydrolipoyl dehydrogenase: NMBG2136_0919, NMBG2136_0928, NMBG2136_1244; pyruvate dehydrogenase E2 component (dihydrolipoyllysine-residue acetyltransferase): aceF (NMBG2136_1243).
  Pyruvate <=> (R)-Lactate. (R)-Lactate + NAD+ <=> Pyruvate + NADH + H+ (R00704, EC 1.1.1.28). Catalysed by D-lactate dehydrogenase (quinone): dld (NMBG2136_0976).
  L-Cysteine + [Enzyme]-cysteine <=> [Enzyme]-S-sulfanylcysteine. [Enzyme]-cysteine + L-Cysteine <=> [Enzyme]-S-sulfanylcysteine + L-Alanine (R07460, EC 2.8.1.7). Catalysed by cysteine desulfurase: iscS (NMBG2136_1278).
  Pyruvate <=> (R)-Lactate. (R)-Lactate + Quinone <=> Pyruvate + Hydroquinone (R11591, EC 1.1.5.12). Catalysed by D-lactate dehydrogenase (quinone): dld.
  Phosphoenolpyruvate <=> Pyruvate. Nucleoside triphosphate + Pyruvate <=> NDP + Phosphoenolpyruvate (R02320, EC 2.7.1.40). Catalysed by pyruvate kinase: pyk.
  Oxaloacetate <=> L-Aspartate. L-Aspartate + H2O + Oxygen <=> Oxaloacetate + Ammonia + Hydrogen peroxide (R00357, EC 1.4.3.16). Catalysed by L-aspartate oxidase: nadB.
  Glyoxylate <=> Glycolate. Glycolate + NAD+ <=> Glyoxylate + NADH + H+ (R00717, EC 1.1.1.29). Catalysed by glycerate dehydrogenase: NMBG2136_0030.
  2-Oxoglutarate <=> Succinyl-CoA. 2-Oxoglutarate + CoA + NAD+ <=> Succinyl-CoA + CO2 + NADH + H+ (R08549, EC 1.2.1.105). Catalysed by 2-oxoglutarate dehydrogenase E1 component: sucA (NMBG2136_0926); dihydrolipoyl dehydrogenase: NMBG2136_0919, NMBG2136_0928, NMBG2136_1244; 2-oxoglutarate dehydrogenase E2 component (dihydrolipoamide succinyltransferase): sucB.
  4-Hydroxyphenylacetate <=> 3,4-Dihydroxyphenylacetate. 4-Hydroxyphenylacetate + Oxygen + NADH + H+ <=> 3,4-Dihydroxyphenylacetate + NAD+ + H2O (R02698, EC 1.14.14.9). Catalysed by flavin reductase (NADH): hpaC.
  GTP <=> Guanosine 3'-diphosphate 5'-triphosphate. ATP + GTP <=> AMP + Guanosine 3'-diphosphate 5'-triphosphate (R00429, EC 2.7.6.5). Catalysed by GTP pyrophosphokinase: NMBG2136_1607.
  GDP <=> GTP. GTP + Pyruvate <=> GDP + Phosphoenolpyruvate (R00430, EC 2.7.1.40). Catalysed by pyruvate kinase: pyk.
  GTP <=> 3',5'-Cyclic GMP. GTP <=> 3',5'-Cyclic GMP + Diphosphate (R00434, EC 4.6.1.1). Catalysed by adenylate cyclase: NMBG2136_1789.
  Xanthosine 5'-phosphate <=> Xanthosine. Xanthosine 5'-phosphate + H2O <=> Xanthosine + Orthophosphate (R02719, EC 3.1.3.5). Catalysed by 5'/3'-nucleotidase: surE.
  dGTP <=> dGMP. dGTP + H2O <=> dGMP + Diphosphate (R01855, EC 3.6.1.-). Catalysed by XTP/dITP diphosphohydrolase: rdgB (NMBG2136_0577).
  Deoxyguanosine <=> dGMP. dGMP + H2O <=> Deoxyguanosine + Orthophosphate (R01968, EC 3.1.3.5). Catalysed by 5'/3'-nucleotidase: surE.
  Dihydrofolate <=> Folate. Dihydrofolate + NAD+ <=> Folate + NADH + H+ (R02235, EC 1.5.1.3). Catalysed by dihydrofolate reductase: NMBG2136_1790.
  Folate <=> Tetrahydrofolate. Tetrahydrofolate + 2 NAD+ <=> Folate + 2 NADH + 2 H+ (R00937, EC 1.5.1.3). Catalysed by dihydrofolate reductase: NMBG2136_1790.
  Tetrahydrofolate <=> 10-Formyltetrahydrofolate. L-Methionyl-tRNA + 10-Formyltetrahydrofolate <=> Tetrahydrofolate + N-Formylmethionyl-tRNA (R03940, EC 2.1.2.9). Catalysed by methionyl-tRNA formyltransferase: fmt (NMBG2136_0105).
  Tetrahydrofolate <=> 5,10-Methenyltetrahydrofolate. 5'-Phosphoribosylglycinamide + 5,10-Methenyltetrahydrofolate + H2O <=> 5'-Phosphoribosyl-N-formylglycinamide + Tetrahydrofolate (R04326, EC 2.1.2.2). Catalysed by phosphoribosylglycinamide formyltransferase 1: purN.
  Folate <=> Tetrahydrofolate. Tetrahydrofolate + 2 NADP+ <=> Folate + 2 NADPH + 2 H+ (R00940, EC 1.5.1.3). Catalysed by dihydrofolate reductase: NMBG2136_1790.
  Dihydrofolate <=> Folate. Dihydrofolate + NADP+ <=> Folate + NADPH + H+ (R02236, EC 1.5.1.3). Catalysed by dihydrofolate reductase: NMBG2136_1790.
  AMP <=> Adenine. AMP + Diphosphate <=> Adenine + 5-Phospho-alpha-D-ribose 1-diphosphate (R00190, EC 2.4.2.7). Catalysed by adenine phosphoribosyltransferase: apt (NMBG2136_1538).
  ATP <=> 3',5'-Cyclic AMP. ATP <=> 3',5'-Cyclic AMP + Diphosphate (R00089, EC 4.6.1.1). Catalysed by adenylate cyclase: NMBG2136_1789.
  dATP <=> dADP. dATP + Pyruvate <=> dADP + Phosphoenolpyruvate (R01138, EC 2.7.1.40). Catalysed by pyruvate kinase: pyk.
  dADP <=> dAMP. ATP + dAMP <=> ADP + dADP (R01547, EC 2.7.4.3). Catalysed by adenylate kinase: NMBG2136_0764.
  dAMP <=> Deoxyadenosine. dAMP + H2O <=> Deoxyadenosine + Orthophosphate (R02088, EC 3.1.3.5). Catalysed by 5'/3'-nucleotidase: surE.
  1-(5'-Phosphoribosyl)-5-amino-4-imidazolecarboxamide <=> 5-Amino-4-imidazolecarboxyamide. 1-(5'-Phosphoribosyl)-5-amino-4-imidazolecarboxamide + Diphosphate <=> 5-Amino-4-imidazolecarboxyamide + 5-Phospho-alpha-D-ribose 1-diphosphate (R04378, EC 2.4.2.7). Catalysed by adenine phosphoribosyltransferase: apt.
  Dimethylallyl diphosphate <=> tRNA containing 6-isopentenyladenosine. Dimethylallyl diphosphate + tRNA adenine <=> Diphosphate + tRNA containing 6-isopentenyladenosine (R01122, EC 2.5.1.75). Catalysed by tRNA dimethylallyltransferase: miaA (NMBG2136_0907).
  3-Methyl-2-oxobutanoic acid <=> L-Valine. L-Valine + Pyruvate <=> 3-Methyl-2-oxobutanoic acid + L-Alanine (R01215, EC 2.6.1.66). Catalysed by alanine-synthesizing transaminase: NMBG2136_1365.
  D-Fructose 1-phosphate <=> Glycerone phosphate. D-Fructose 1-phosphate <=> Glycerone phosphate + D-Glyceraldehyde (R02568, EC 4.1.2.13). Catalysed by fructose-bisphosphate aldolase, class II: fba.
  D-Mannose <=> D-Mannose 6-phosphate. Protein N(pi)-phospho-L-histidine + D-Mannose <=> Protein histidine + D-Mannose 6-phosphate (R02630, EC 2.7.1.191). Catalysed by mannose PTS system EIIA component: NMBG2136_1947.
  beta-D-Glucose <=> beta-D-Glucose 6-phosphate. ATP + beta-D-Glucose <=> ADP + beta-D-Glucose 6-phosphate (R01600, EC 2.7.1.2). Catalysed by glucokinase: glk.
  CMP <=> Cytidine. CMP + H2O <=> Cytidine + Orthophosphate (R00511, EC 3.1.3.5). Catalysed by 5'/3'-nucleotidase: surE.
  CDP <=> CMP. ATP + CMP <=> ADP + CDP (R00512, EC 2.7.4.25). Catalysed by CMP/dCMP kinase: cmk (NMBG2136_1205).
  dCTP <=> dUTP. dCTP + H2O <=> dUTP + Ammonia (R02325, EC 3.5.4.13). Catalysed by dCTP deaminase: dcd (NMBG2136_0781).
  dUDP <=> dUMP. ATP + dUMP <=> ADP + dUDP (R02098, EC 2.7.4.9). Catalysed by dTMP kinase: tmk.
  L-Serine <=> 5,10-Methylenetetrahydromethanopterin. L-Serine + 5,6,7,8-Tetrahydromethanopterin <=> 5,10-Methylenetetrahydromethanopterin + Glycine + H2O (R09099, EC 2.1.2.1). Catalysed by glycine hydroxymethyltransferase: NMBG2136_1005.
  Uroporphyrinogen I <=> Coproporphyrinogen I. Uroporphyrinogen I <=> Coproporphyrinogen I + 4 CO2 (R04972, EC 4.1.1.37). Catalysed by uroporphyrinogen decarboxylase: hemE.
  Hydroxyproline <=> L-1-Pyrroline-3-hydroxy-5-carboxylate. Hydroxyproline + NAD+ <=> L-1-Pyrroline-3-hydroxy-5-carboxylate + NADH + H+ (R03291, EC 1.5.1.2). Catalysed by pyrroline-5-carboxylate reductase: proC.
  Hydroxyproline <=> L-1-Pyrroline-3-hydroxy-5-carboxylate. Hydroxyproline + NADP+ <=> L-1-Pyrroline-3-hydroxy-5-carboxylate + NADPH + H+ (R03293, EC 1.5.1.2). Catalysed by pyrroline-5-carboxylate reductase: proC.
  UMP <=> Uridine. UMP + H2O <=> Uridine + Orthophosphate (R00963, EC 3.1.3.5). Catalysed by 5'/3'-nucleotidase: surE.
  UMP <=> Uracil. UMP + Diphosphate <=> Uracil + 5-Phospho-alpha-D-ribose 1-diphosphate (R00966, EC 2.4.2.9). Catalysed by uracil phosphoribosyltransferase: upp (NMBG2136_0725).
  Thiamin diphosphate <=> Thiamin monophosphate. Thiamin diphosphate + H2O <=> Thiamin monophosphate + Orthophosphate (R00615, EC 3.6.1.-). Catalysed by ribosome biogenesis GTPase / thiamine phosphate phosphatase: rsgA.
  Thiamin diphosphate <=> Thiamin triphosphate. Thiamin diphosphate + ADP <=> Thiamin triphosphate + AMP (R11319, EC 2.7.4.3). Catalysed by adenylate kinase: NMBG2136_0764.
  Inositol 1-phosphate <=> myo-Inositol. Inositol 1-phosphate + H2O <=> myo-Inositol + Orthophosphate (R01185, EC 3.1.3.25). Catalysed by myo-inositol-1(or 4)-monophosphatase: NMBG2136_1247.
  UDP-N-acetylmuramoyl-L-alanyl-D-glutamyl-6-carboxy-L-lysyl-D-alanyl-D-alanine <=> Undecaprenyl-diphospho-N-acetylmuramoyl-L-alanyl-D-glutamyl-meso-2,6-diaminopimeloyl-D-alanyl-D-alanine. UDP-N-acetylmuramoyl-L-alanyl-D-glutamyl-6-carboxy-L-lysyl-D-alanyl-D-alanine + di-trans,poly-cis-Undecaprenyl phosphate <=> UMP + Undecaprenyl-diphospho-N-acetylmuramoyl-L-alanyl-D-glutamyl-meso-2,6-diaminopimeloyl-D-alanyl-D-alanine (R05630, EC 2.7.8.13). Catalysed by phospho-N-acetylmuramoyl-pentapeptide-transferase: mraY (NMBG2136_1684).
  Undecaprenyl-diphospho-N-acetylmuramoyl-L-alanyl-D-glutamyl-meso-2,6-diaminopimeloyl-D-alanyl-D-alanine <=> Undecaprenyl-diphospho-N-acetylmuramoyl-(N-acetylglucosamine)-L-alanyl-D-glutamyl-meso-2,6-diaminopimeloyl-D-alanyl-D-alanine. Undecaprenyl-diphospho-N-acetylmuramoyl-L-alanyl-D-glutamyl-meso-2,6-diaminopimeloyl-D-alanyl-D-alanine + UDP-N-acetyl-alpha-D-glucosamine <=> Undecaprenyl-diphospho-N-acetylmuramoyl-(N-acetylglucosamine)-L-alanyl-D-glutamyl-meso-2,6-diaminopimeloyl-D-alanyl-D-alanine + UDP (R05032, EC 2.4.1.227). Catalysed by UDP-N-acetylglucosamine--N-acetylmuramyl-(pentapeptide) pyrophosphoryl-undecaprenol N-acetylglucosamine transferase: murG (NMBG2136_1680).
  O-Succinyl-L-homoserine <=> 2-Oxobutanoate. O-Succinyl-L-homoserine + H2O <=> 2-Oxobutanoate + Succinate + Ammonia (R00999, EC 2.5.1.48). Catalysed by cystathionine gamma-synthase: NMBG2136_0751.
  O-Succinyl-L-homoserine <=> L-Homocysteine. O-Succinyl-L-homoserine + Hydrogen sulfide <=> L-Homocysteine + Succinate (R01288, EC 2.5.1.48, 2.5.1.-). Catalysed by cystathionine gamma-synthase: NMBG2136_0751; O-succinylhomoserine sulfhydrylase: metZ (NMBG2136_1487).
  3-Hydroxyanthranilate <=> Cinnavalininate. 2 3-Hydroxyanthranilate + 4 Oxygen <=> Cinnavalininate + 2 Superoxide + 2 Hydrogen peroxide + 2 H+ (R02670, EC 1.11.1.6). Catalysed by catalase: NMBG2136_0218.
  Nicotinate D-ribonucleotide <=> Nicotinate. Nicotinate D-ribonucleotide + Diphosphate + ADP + Orthophosphate <=> Nicotinate + 5-Phospho-alpha-D-ribose 1-diphosphate + ATP + H2O + H+ (R01724, EC 6.3.4.21). Catalysed by nicotinate phosphoribosyltransferase: pncB (NMBG2136_1387).
  Nicotinate D-ribonucleotide <=> Nicotinate D-ribonucleoside. Nicotinate D-ribonucleotide + H2O <=> Nicotinate D-ribonucleoside + Orthophosphate (R03346, EC 3.1.3.5). Catalysed by 5'/3'-nucleotidase: surE.
  NAD+ <=> NADP+. NADPH + NAD+ + H+ <=> NADP+ + NADH + H+ (R13176, EC 7.1.1.1). Catalysed by proton-translocating NAD(P)+ transhydrogenase subunit alpha: pntA (NMBG2136_0951).
  dGDP <=> dGTP. dGTP + Pyruvate <=> dGDP + Phosphoenolpyruvate (R01858, EC 2.7.1.40). Catalysed by pyruvate kinase: pyk.
  dGDP <=> dGMP. ATP + dGMP <=> ADP + dGDP (R02090, EC 2.7.4.8). Catalysed by guanylate kinase: gmk.
  dCDP <=> dCMP. ATP + dCMP <=> ADP + dCDP (R01665, EC 2.7.4.25). Catalysed by CMP/dCMP kinase: cmk.
  L-Alanine <=> D-Alanine (R00401, EC 5.1.1.1). Catalysed by alanine racemase: alr (NMBG2136_1521).
  Indole <=> L-Tryptophan. L-Serine + Indole <=> L-Tryptophan + H2O (R00674, EC 4.2.1.20). Catalysed by tryptophan synthase alpha chain: trpA; tryptophan synthase beta chain: trpB.
  Pyridoxal phosphate <=> Pyridoxamine phosphate. Pyridoxamine phosphate + H2O + Oxygen <=> Pyridoxal phosphate + Ammonia + Hydrogen peroxide (R00277, EC 1.4.3.5). Catalysed by pyridoxamine 5'-phosphate oxidase: pdxH.
  O-Phospho-L-serine <=> L-Cysteine. O-Phospho-L-serine + Hydrogen sulfide <=> L-Cysteine + Orthophosphate (R07274, EC 2.5.1.47). Catalysed by cysteine synthase: cysK.
  Thymidine <=> dTMP. dTMP + H2O <=> Thymidine + Orthophosphate (R01569, EC 3.1.3.5). Catalysed by 5'/3'-nucleotidase: surE.
  7,8-Diaminononanoate <=> 8-Amino-7-(carboxyamino)nonanoate. 7,8-Diaminononanoate + CO2 <=> 8-Amino-7-(carboxyamino)nonanoate (R12933, EC 6.3.3.3). Catalysed by dethiobiotin synthetase: bioD.
  Biotin <=> Biotinyl-5'-AMP. ATP + Biotin <=> Diphosphate + Biotinyl-5'-AMP (R01074, EC 6.3.4.15). Catalysed by biotin---[acetyl-CoA-carboxylase] ligase / type III pantothenate kinase: NMBG2136_1974.
  Biotinyl-5'-AMP <=> Holo-[carboxylase]. Biotinyl-5'-AMP + Apo-[carboxylase] <=> AMP + Holo-[carboxylase] (R05145, EC 6.3.4.15). Catalysed by biotin---[acetyl-CoA-carboxylase] ligase / type III pantothenate kinase: NMBG2136_1974.
  HCO3- <=> CO2. HCO3- + H+ <=> CO2 + H2O (R10092, EC 4.2.1.1). Catalysed by carbonic anhydrase: NMBG2136_1924.
  Maltose <=> D-Glucose. Maltose + Orthophosphate <=> D-Glucose + beta-D-Glucose 1-phosphate (R01555, EC 2.4.1.8). Catalysed by maltose phosphorylase: NMBG2136_1713.
  Tetrahydrobiopterin <=> 7,8-Dihydrobiopterin. Tetrahydrobiopterin + NADP+ <=> 7,8-Dihydrobiopterin + NADPH + H+ (R11765, EC 1.5.1.3). Catalysed by dihydrofolate reductase: NMBG2136_1790.
  S-Formylglutathione <=> Formate. S-Formylglutathione + H2O <=> Formate + Glutathione (R00527, EC 3.1.2.12). Catalysed by S-formylglutathione hydrolase: fghA (NMBG2136_1210).
  Molybdoenzyme molybdenum cofactor <=> Guanylyl molybdenum cofactor. Molybdoenzyme molybdenum cofactor + GTP <=> Guanylyl molybdenum cofactor + Diphosphate (R11581, EC 2.7.7.77). Catalysed by molybdenum cofactor guanylyltransferase: NMBG2136_1128.
  Propanoate <=> Propanoyl phosphate. ATP + Propanoate <=> ADP + Propanoyl phosphate (R01353, EC 2.7.2.1). Catalysed by acetate kinase: NMBG2136_1399.
  myo-Inositol 4-phosphate <=> myo-Inositol. myo-Inositol 4-phosphate + H2O <=> myo-Inositol + Orthophosphate (R01186, EC 3.1.3.25). Catalysed by myo-inositol-1(or 4)-monophosphatase: NMBG2136_1247.
  sn-Glycerol 3-phosphate <=> 1-Acyl-sn-glycerol 3-phosphate. Acyl phosphate + sn-Glycerol 3-phosphate <=> 1-Acyl-sn-glycerol 3-phosphate + Orthophosphate (R12241, EC 2.3.1.275). Catalysed by acyl phosphate:glycerol-3-phosphate acyltransferase: NMBG2136_1011.
  1,2-Diacyl-sn-glycerol <=> Phosphatidate. ATP + 1,2-Diacyl-sn-glycerol <=> ADP + Phosphatidate (R02240, EC 2.7.1.107). Catalysed by diacylglycerol kinase (ATP): NMBG2136_1429.
  CDP-diacylglycerol <=> Phosphatidylglycerophosphate. CDP-diacylglycerol + sn-Glycerol 3-phosphate <=> CMP + Phosphatidylglycerophosphate (R01801, EC 2.7.8.5). Catalysed by CDP-diacylglycerol---glycerol-3-phosphate 3-phosphatidyltransferase: pgsA (NMBG2136_1467).
  D-Glucose 6-phosphate <=> D-Glucose. ATP + D-Glucose <=> ADP + D-Glucose 6-phosphate (R00299, EC 2.7.1.2). Catalysed by glucokinase: glk.
  Glutathione <=> Cys-Gly. Glutathione + H2O <=> Cys-Gly + L-Glutamate (R00494, EC 3.4.19.13). Catalysed by gamma-glutamyltranspeptidase / glutathione hydrolase: ggt (NMBG2136_1006).
  Cys-Gly <=> Glycine + L-Cysteine. Cys-Gly + H2O <=> L-Cysteine + Glycine (R00899, EC 3.4.11.2). Catalysed by aminopeptidase N: pepN (NMBG2136_1307).
  Glutathione <=> (5-L-Glutamyl)-L-amino acid. Glutathione + L-Amino acid <=> Cys-Gly + (5-L-Glutamyl)-L-amino acid (R01262, EC 2.3.2.2). Catalysed by gamma-glutamyltranspeptidase / glutathione hydrolase: ggt.
  R-S-Glutathione <=> R-S-Cysteinylglycine. R-S-Glutathione + H2O <=> R-S-Cysteinylglycine + L-Glutamate (R03916, EC 2.3.2.2). Catalysed by gamma-glutamyltranspeptidase / glutathione hydrolase: ggt.
  R-S-Cysteinylglycine <=> S-Substituted L-cysteine. R-S-Cysteinylglycine + H2O <=> S-Substituted L-cysteine + Glycine (R04951, EC 3.4.11.2). Catalysed by aminopeptidase N: pepN.
  Peptide <=> L-Proline. Peptide + H2O <=> L-Proline + Peptide (R00135, EC 3.4.11.5). Catalysed by proline iminopeptidase: pip (NMBG2136_0900).
  4-Hydroxy-2-oxoglutarate <=> Glyoxylate. 4-Hydroxy-2-oxoglutarate <=> Pyruvate + Glyoxylate (R00470, EC 4.1.3.42). Catalysed by 2-dehydro-3-deoxyphosphogluconate aldolase / (4S)-4-hydroxy-2-oxoglutarate aldolase: NMBG2136_1292.
  ITP <=> IMP. ITP + H2O <=> IMP + Diphosphate (R00720, EC 3.6.1.66). Catalysed by XTP/dITP diphosphohydrolase: rdgB.
  ITP <=> IDP. ATP + IDP <=> ADP + ITP (R00722, EC 2.7.4.6). Catalysed by nucleoside-diphosphate kinase: NMBG2136_1212.
  Acyl-[acyl-carrier protein] <=> trans-2,3-Dehydroacyl-[acyl-carrier protein]. Acyl-[acyl-carrier protein] + NADP+ <=> trans-2,3-Dehydroacyl-[acyl-carrier protein] + NADPH + H+ (R01404, EC 1.3.1.10). Catalysed by enoyl-[acyl-carrier protein] reductase I: NMBG2136_1763.
  Deoxycytidine <=> dCMP. dCMP + H2O <=> Deoxycytidine + Orthophosphate (R01664, EC 3.1.3.5). Catalysed by 5'/3'-nucleotidase: surE.
  Pyridoxal <=> Pyridoxamine. Pyridoxamine + H2O + Oxygen <=> Pyridoxal + Ammonia + Hydrogen peroxide (R01710, EC 1.4.3.5). Catalysed by pyridoxamine 5'-phosphate oxidase: pdxH.
  Pyridoxal <=> Pyridoxine. Pyridoxine + Oxygen <=> Pyridoxal + Hydrogen peroxide (R01711, EC 1.4.3.5). Catalysed by pyridoxamine 5'-phosphate oxidase: pdxH.
  (R)-S-Lactoylglutathione <=> (R)-Lactate. (R)-S-Lactoylglutathione + H2O <=> Glutathione + (R)-Lactate (R01736, EC 3.1.2.6). Catalysed by hydroxyacylglutathione hydrolase: gloB (NMBG2136_1889).
  O-Acetyl-L-homoserine <=> L-Homoserine. Acetyl-CoA + L-Homoserine <=> CoA + O-Acetyl-L-homoserine (R01776, EC 2.3.1.31). Catalysed by homoserine O-acetyltransferase/O-succinyltransferase: metX.
  O-Acetyl-L-homoserine <=> L-Homocysteine. O-Acetyl-L-homoserine + Thiosulfate + Thioredoxin + H+ <=> L-Homocysteine + Sulfite + Thioredoxin disulfide + Acetate (R02026). Catalysed by cystathionine gamma-synthase: NMBG2136_0751.
  (S)-Lactaldehyde <=> (S)-Lactate. (S)-Lactaldehyde + NAD+ + H2O <=> (S)-Lactate + NADH + H+ (R01446, EC 1.2.1.22). Catalysed by lactaldehyde dehydrogenase / glycolaldehyde dehydrogenase: NMBG2136_1859.
  Nicotinamide-beta-riboside <=> Nicotinamide D-ribonucleotide. Nicotinamide D-ribonucleotide + H2O <=> Nicotinamide-beta-riboside + Orthophosphate (R02323, EC 3.1.3.5). Catalysed by 5'/3'-nucleotidase: surE.
  Nicotinamide D-ribonucleotide <=> NAD+. ATP + Nicotinamide D-ribonucleotide <=> Diphosphate + NAD+ (R00137, EC 2.7.7.18). Catalysed by nicotinate-nucleotide adenylyltransferase: nadD.
  Deoxyuridine <=> dUMP. dUMP + H2O <=> Deoxyuridine + Orthophosphate (R02102, EC 3.1.3.5). Catalysed by 5'/3'-nucleotidase: surE.
  (R)-S-Lactoylglutathione <=> Methylglyoxal. (R)-S-Lactoylglutathione <=> Glutathione + Methylglyoxal (R02530, EC 4.4.1.5). Catalysed by lactoylglutathione lyase: gloA (NMBG2136_1759).
  3-Oxoacyl-[acyl-carrier protein] <=> (3R)-3-Hydroxyacyl-[acyl-carrier protein]. (3R)-3-Hydroxyacyl-[acyl-carrier protein] + NADP+ <=> 3-Oxoacyl-[acyl-carrier protein] + NADPH + H+ (R02767, EC 1.1.1.100). Catalysed by 3-oxoacyl-[acyl-carrier protein] reductase: fabG.
  (3R)-3-Hydroxyacyl-[acyl-carrier protein] <=> trans-2,3-Dehydroacyl-[acyl-carrier protein]. (3R)-3-Hydroxyacyl-[acyl-carrier protein] <=> trans-2,3-Dehydroacyl-[acyl-carrier protein] + H2O (R10208, EC 4.2.1.59). Catalysed by 3-hydroxyacyl-[acyl-carrier-protein] dehydratase: fabZ.
  UDP-N-acetylmuramoyl-L-alanine <=> UDP-N-acetylmuramoyl-L-alanyl-D-glutamate. ATP + UDP-N-acetylmuramoyl-L-alanine + D-Glutamate <=> ADP + Orthophosphate + UDP-N-acetylmuramoyl-L-alanyl-D-glutamate (R02783, EC 6.3.2.9). Catalysed by UDP-N-acetylmuramoylalanine--D-glutamate ligase: murD (NMBG2136_1682).
  UDPMurNAc(oyl-L-Ala-D-gamma-Glu-L-Lys-D-Ala-D-Ala) <=> MurAc(oyl-L-Ala-D-gamma-Glu-L-Lys-D-Ala-D-Ala)-diphospho-undecaprenol. UDPMurNAc(oyl-L-Ala-D-gamma-Glu-L-Lys-D-Ala-D-Ala) + di-trans,poly-cis-Undecaprenyl phosphate <=> UMP + MurAc(oyl-L-Ala-D-gamma-Glu-L-Lys-D-Ala-D-Ala)-diphospho-undecaprenol (R05629, EC 2.7.8.13). Catalysed by phospho-N-acetylmuramoyl-pentapeptide-transferase: mraY.
  MurAc(oyl-L-Ala-D-gamma-Glu-L-Lys-D-Ala-D-Ala)-diphospho-undecaprenol <=> Undecaprenyl-diphospho-N-acetylmuramoyl-(N-acetylglucosamine)-L-alanyl-gamma-D-glutamyl-L-lysyl-D-alanyl-D-alanine. MurAc(oyl-L-Ala-D-gamma-Glu-L-Lys-D-Ala-D-Ala)-diphospho-undecaprenol + UDP-N-acetyl-alpha-D-glucosamine <=> Undecaprenyl-diphospho-N-acetylmuramoyl-(N-acetylglucosamine)-L-alanyl-gamma-D-glutamyl-L-lysyl-D-alanyl-D-alanine + UDP (R05662, EC 2.4.1.227). Catalysed by UDP-N-acetylglucosamine--N-acetylmuramyl-(pentapeptide) pyrophosphoryl-undecaprenol N-acetylglucosamine transferase: murG.
  XTP <=> Xanthosine 5'-phosphate. XTP + H2O <=> Xanthosine 5'-phosphate + Diphosphate (R02720, EC 3.6.1.66). Catalysed by XTP/dITP diphosphohydrolase: rdgB.
  Pantetheine <=> Pantetheine 4'-phosphate. ATP + Pantetheine <=> ADP + Pantetheine 4'-phosphate (R02971, EC 2.7.1.33). Catalysed by biotin---[acetyl-CoA-carboxylase] ligase / type III pantothenate kinase: NMBG2136_1974.
  UDP-N-acetylmuramoyl-L-alanine <=> UDP-N-acetylmuramate. ATP + UDP-N-acetylmuramate + L-Alanine <=> ADP + Orthophosphate + UDP-N-acetylmuramoyl-L-alanine (R03193, EC 6.3.2.8). Catalysed by UDP-N-acetylmuramate--alanine ligase: murC (NMBG2136_1679).
  O-Acetyl-L-homoserine <=> L-Cystathionine. O-Acetyl-L-homoserine + L-Cysteine <=> L-Cystathionine + Acetate (R03217, EC 2.5.1.48). Catalysed by cystathionine gamma-synthase: NMBG2136_0751.
  3-Hydroxyphenylacetate <=> 3,4-Dihydroxyphenylacetate. 3-Hydroxyphenylacetate + Oxygen + NADH + H+ <=> 3,4-Dihydroxyphenylacetate + NAD+ + H2O (R03299, EC 1.14.14.9). Catalysed by flavin reductase (NADH): hpaC.
  3'-AMP <=> Adenosine. 3'-AMP + H2O <=> Adenosine + Orthophosphate (R01562, EC 3.1.3.6). Catalysed by 5'/3'-nucleotidase: surE.
  3'-UMP <=> Uridine. 3'-UMP + H2O <=> Uridine + Orthophosphate (R01877, EC 3.1.3.6). Catalysed by 5'/3'-nucleotidase: surE.
  Carbamate <=> Carbamoyl phosphate. ATP + Carbamate <=> ADP + Carbamoyl phosphate (R01395, EC 6.3.5.5). Catalysed by carbamoyl-phosphate synthase small subunit: NMBG2136_0369.
  Glutaminyl-tRNA <=> L-Glutamine. ATP + L-Glutamine + tRNA(Gln) <=> AMP + Diphosphate + Glutaminyl-tRNA (R03652, EC 6.1.1.18). Catalysed by glutaminyl-tRNA synthetase: glnS (NMBG2136_1431).
  Glutaminyl-tRNA <=> L-Glutamyl-tRNA(Gln). Glutaminyl-tRNA + L-Glutamate + Orthophosphate + ADP <=> L-Glutamyl-tRNA(Gln) + L-Glutamine + ATP + H2O (R03905, EC 6.3.5.7). Catalysed by aspartyl-tRNA(Asn)/glutamyl-tRNA(Gln) amidotransferase subunit A: gatA (NMBG2136_1255); aspartyl-tRNA(Asn)/glutamyl-tRNA(Gln) amidotransferase subunit B: gatB (NMBG2136_1257).
  3'-CMP <=> Cytidine. 3'-CMP + H2O <=> Cytidine + Orthophosphate (R02370, EC 3.1.3.6). Catalysed by 5'/3'-nucleotidase: surE.
  L-Selenocysteine <=> L-Selenocystathionine. O-Phosphorylhomoserine + L-Selenocysteine <=> L-Selenocystathionine + Orthophosphate (R04944, EC 2.5.1.48). Catalysed by cystathionine gamma-synthase: NMBG2136_0751.
  Selenohomocysteine <=> L-Selenomethionine. Selenohomocysteine + 5-Methyltetrahydropteroyltri-L-glutamate <=> L-Selenomethionine + Tetrahydropteroyltri-L-glutamate (R09365, EC 2.1.1.14). Catalysed by 5-methyltetrahydropteroyltriglutamate--homocysteine methyltransferase: metE.
  L-Selenocysteine <=> L-Selenocystathionine. O-Succinyl-L-homoserine + L-Selenocysteine <=> L-Selenocystathionine + Succinate (R04946, EC 2.5.1.48). Catalysed by cystathionine gamma-synthase: NMBG2136_0751.
  Guanosine 3'-phosphate <=> Guanosine. Guanosine 3'-phosphate + H2O <=> Guanosine + Orthophosphate (R02148, EC 3.1.3.6). Catalysed by 5'/3'-nucleotidase: surE.
  FADH2 <=> FAD. FADH2 + NAD+ <=> FAD + NADH + H+ (R09748, EC 1.5.1.36). Catalysed by flavin reductase (NADH): hpaC.
  Reduced riboflavin <=> Riboflavin. Reduced riboflavin + NAD+ <=> Riboflavin + NADH + H+ (R09750, EC 1.5.1.36). Catalysed by flavin reductase (NADH): hpaC.
  L-Allothreonine <=> L-2-Amino-3-oxobutanoic acid. L-Allothreonine + NADP+ <=> L-2-Amino-3-oxobutanoic acid + NADPH + H+ (R10851, EC 1.1.1.381). Catalysed by 3-hydroxy acid dehydrogenase / malonic semialdehyde reductase: NMBG2136_0896.
  (S)-2-Aminobutanoate <=> 2-Oxobutanoate. (S)-2-Aminobutanoate + 2-Oxoglutarate <=> 2-Oxobutanoate + L-Glutamate (R10991, EC 2.6.1.42). Catalysed by branched-chain amino acid aminotransferase: ilvE.
  (S)-2-Aminobutanoate <=> gamma-L-Glutamyl-L-2-aminobutyrate. ATP + L-Glutamate + (S)-2-Aminobutanoate <=> ADP + Orthophosphate + gamma-L-Glutamyl-L-2-aminobutyrate (R10993, EC 6.3.2.2). Catalysed by glutamate---cysteine ligase: gshA.
  gamma-L-Glutamyl-L-2-aminobutyrate <=> Ophthalmate. ATP + gamma-L-Glutamyl-L-2-aminobutyrate + Glycine <=> ADP + Orthophosphate + Ophthalmate (R10994, EC 6.3.2.3). Catalysed by glutathione synthase: gshB.
  Acyl-[acyl-carrier protein] <=> Acyl phosphate. Acyl-[acyl-carrier protein] + Orthophosphate <=> Acyl phosphate + Acyl-carrier protein (R12240, EC 2.3.1.274). Catalysed by phosphate acyltransferase: plsX (NMBG2136_0308).
  Acyl-[acyl-carrier protein] + Malonyl-[acyl-carrier protein] <=> 3-Oxoacyl-[acyl-carrier protein] + CO2 + Acyl-carrier protein (R02768, EC 2.3.1.179). Catalysed by 3-oxoacyl-[acyl-carrier-protein] synthase II: fabF.

Other genes on the map:
  ccoN (NMBG2136_1597): cytochrome c oxidase, cbb3-type, subunit I [K00404; EC 7.1.1.9]
  ccoO (NMBG2136_1596): cytochrome c oxidase, cbb3-type, subunit II [K00405]
  petA (NMBG2136_1954): ubiquinol-cytochrome c reductase, iron-sulfur subunit [K00411; EC 7.1.1.8]
  NMBG2136_1953: ubiquinol-cytochrome c reductase cytochrome b subunit [K00412]
  NMBG2136_1952: ubiquinol-cytochrome c reductase cytochrome c1 subunit [K00413]
  atpB (NMBG2136_1830): F-type H+-transporting ATPase subunit a [K02108]
  atpF (NMBG2136_1828): F-type H+-transporting ATPase subunit b [K02109]
  atpE (NMBG2136_1829): F-type H+-transporting ATPase subunit c [K02110]
  atpA (NMBG2136_1826): F-type H+/Na+-transporting ATPase subunit alpha [K02111; EC 7.1.2.2, 7.2.2.1]
  atpD (NMBG2136_1824): F-type H+/Na+-transporting ATPase subunit beta [K02112; EC 7.1.2.2, 7.2.2.1]
  atpH (NMBG2136_1827): F-type H+-transporting ATPase subunit delta [K02113]
  atpC (NMBG2136_1823): F-type H+-transporting ATPase subunit epsilon [K02114]
  atpG (NMBG2136_1825): F-type H+-transporting ATPase subunit gamma [K02115]
  rfaC (NMBG2136_2043): lipopolysaccharide heptosyltransferase I [K02841; EC 2.4.99.23]
  rfaF (NMBG2136_1408): lipopolysaccharide heptosyltransferase II [K02843; EC 2.4.99.24]
  mtgA (NMBG2136_1742): peptidoglycan glycosyltransferase [K03814; EC 2.4.99.28]
  pbp3 (NMBG2136_0420): serine-type D-Ala-D-Ala carboxypeptidase/endopeptidase (penicillin-binding protein 4) [K07259; EC 3.4.16.4, 3.4.21.-]

This pathway is Metabolic pathways - Neisseria meningitidis G2136 (serogroup B).
KEGG pathway nmd01100

Modules complete in this genome:
  Valine/isoleucine biosynthesis, pyruvate => valine / 2-oxobutanoate => isoleucine (M00019)
  Cysteine biosynthesis, serine => cysteine (M00021)
  Shikimate pathway, phosphoenolpyruvate + erythrose-4P => chorismate (M00022)
  Tryptophan biosynthesis, chorismate => tryptophan (M00023)
  Phenylalanine biosynthesis, chorismate => phenylpyruvate => phenylalanine (M00024)
  Tyrosine biosynthesis, chorismate => HPP => tyrosine (M00025)
  Tetrahydrofolate biosynthesis, GTP => THF (M00126)
  Histidine biosynthesis, PRPP => histidine (M00026)
  Ornithine biosynthesis, glutamate => ornithine (M00028)
  Adenine ribonucleotide biosynthesis, IMP => ADP,ATP (M00049)
  Pyrimidine ribonucleotide biosynthesis, UMP => UDP/UTP,CDP/CTP (M00052)
  CMP-KDO biosynthesis, ribulose-5P => CMP-KDO (M00063)
  ADP-LDmanHep biosynthesis, sedoheptulose-7P => ADP-LDmanHep (M00064)
  NADH:quinone oxidoreductase, prokaryotes (M00144)
  Succinate dehydrogenase, prokaryotes (M00149)
  Citrate cycle, first carbon oxidation, oxaloacetate => 2-oxoglutarate (M00010)
  Citrate cycle, second carbon oxidation, 2-oxoglutarate => oxaloacetate (M00011)
  Glycolysis, core module involving three-carbon compounds (M00002)
  Glutathione biosynthesis, glutamate => glutathione (M00118)
  Pentose phosphate pathway, non-oxidative phase, fructose-6P => ribose-5P (M00007)
  Entner-Doudoroff pathway, glucose-6P => glyceraldehyde-3P + pyruvate (M00008)
  Proline biosynthesis, glutamate => proline (M00015)
  Lysine biosynthesis, succinyl-DAP pathway, aspartate => lysine (M00016)
  Coenzyme A biosynthesis, pantothenate => CoA (M00120)
  Heme biosynthesis, plants and bacteria, glutamate => heme (M00121)
  Biotin biosynthesis, pimeloyl-ACP/CoA => biotin (M00123)
  Cytochrome bc1 complex respiratory unit (M00151)
  UDP-Glc biosynthesis, Glc => UDP-Glc (M00549)
  Glycine cleavage system (M00621)
  Isoleucine biosynthesis, threonine => 2-oxobutanoate => isoleucine (M00570)
  Pimeloyl-ACP biosynthesis, BioC-BioH pathway, malonyl-ACP => pimeloyl-ACP (M00572)
  F-type ATPase, prokaryotes and chloroplasts (M00157)
  Phosphate acetyltransferase-acetate kinase pathway, acetyl-CoA => acetate (M00579)
  Leucine biosynthesis, 2-oxoisovalerate => 2-oxoisocaproate (M00432)
  Fatty acid biosynthesis, initiation (M00082)
  Fatty acid biosynthesis, elongation (M00083)
  Pyruvate oxidation, pyruvate => acetyl-CoA (M00307)
  Phosphatidylethanolamine (PE) biosynthesis, PA => PS => PE (M00093)
  Arginine biosynthesis, ornithine => arginine (M00844)
  dTDP-L-Rha biosynthesis, Glc-1P => dTDP-L-Rha (M00793)
  Lipoic acid biosynthesis, plants and bacteria, octanoyl-ACP => dihydrolipoyl-E2/H (M00881)
  Pyrimidine deoxyribonucleotide biosynthesis, UDP => dTTP (M00938)
  UDP-GlcNAc biosynthesis, prokaryotes, Fru-6P => UDP-GlcNAc (M00909)
  UDP-MurNAc biosynthesis, Fru-6P => UDP-MurNAc (M00995)
  PreQ1 biosynthesis, GTP => 7-Aminomethyl-7-deazaguanine (M00988)
  UDP-MurNAc biosynthesis, anhMurNAc => UDP-MurNAc (M00996)
  Methylcitrate cycle (M00982)
